AGORA2 Dorea nov ERR2230118: genome-scale metabolic model of Dorea nov ERR2230118 (version 2.01)
AGORA2 reconstructs the metabolism of human-associated microbes: drafts from KBase/ModelSEED refined with the DEMETER pipeline (Heinken et al. 2023, PMID 36658342).

The model has 1025 reactions, 953 metabolites and 700 genes. Metabolites by compartment: cytosol 851, extracellular space 102.

Subsystems (reactions, genes):
- Glycerophospholipid metabolism: 162, 21
- Exchange/demand reaction: 113, 120
- Transport, extracellular: 108, 104
- Fatty acid synthesis: 88, 9
- Cell wall biosynthesis: 52, 19
- Nucleotide interconversion: 35, 26
- Glycolysis/gluconeogenesis: 31, 38
- Vitamin B12 metabolism: 22, 13
- Folate metabolism: 20, 13
- Valine, leucine, and isoleucine metabolism: 19, 11
- Peptide metabolism: 18, 6
- Pyruvate metabolism: 17, 25
- Methionine and cysteine metabolism: 17, 16
- Glycine, serine, alanine, and threonine metabolism: 17, 21
- Pentose phosphate pathway: 16, 20
- NAD metabolism: 14, 9
- Terpenoid backbone biosynthesis: 14, 12
- Arginine and proline metabolism: 13, 21
- Ubiquinone and other terpenoid-quinone biosynthesis: 13, 0
- Aminosugar metabolism: 12, 13
- Pyrimidine synthesis: 12, 20
- Vitamin B6 metabolism: 11, 12
- Purine synthesis: 11, 9
- Histidine metabolism: 11, 11
- CoA synthesis: 10, 8
- Starch and sucrose metabolism: 10, 14
- Phenylalanine metabolism: 10, 13
- Purine catabolism: 9, 6
- Thiamine metabolism: 9, 13
- Vitamin B2 metabolism: 9, 11
- Citric acid cycle: 9, 7
- Alanine and aspartate metabolism: 8, 9
- Reactions with no subsystem: 8, 9
- Glyoxylate and dicarboxylate metabolism: 7, 13
- Pyrimidine catabolism: 6, 6
- Lysine metabolism: 5, 5
- Tryptophan metabolism: 5, 2
- Plant polysaccharide degradation: 5, 6
- Fructose and mannose metabolism: 5, 6
- Glutamate metabolism: 5, 8
- Propanoate metabolism: 4, 7
- Beta-alanine metabolism: 4, 2
- Urea cycle: 4, 3
- Nucleotide salvage pathway: 4, 3
- Cholesterol metabolism: 4, 4
- Galactose metabolism: 4, 12
- Unassigned: 4, 4
- Butanoate metabolism: 3, 2
- Biotin metabolism: 3, 5
- Tyrosine metabolism: 3, 5
- Fatty acid oxidation: 2, 3
- Glutathione metabolism: 2, 6
- Pentose and glucuronate interconversions: 2, 2
- Nucleotide sugar metabolism: 2, 3
- Lipopolysaccharide biosynthesis: 2, 4
- ROS detoxification: 2, 4
- Benzoate degradation: 1, 2
- Heme synthesis: 1, 1
- tRNA Charging: 1, 1
- Tetrahydrobiopterin metabolism: 1, 1
- Squalene and cholesterol synthesis: 1, 1
- Oxidative phosphorylation: 1, 1
- Lipoate metabolism: 1, 1
- Selenoamino acid metabolism: 1, 1
- Naphthalene degradation: 1, 1
- Sulfur metabolism: 1, 2